A KEGG organism pathway
Organism: Sinorhizobium garamanticum (Prokaryotes > Bacteria > Alphaproteobacteria > Sinorhizobium)
Derived from the reference map by orthology, which does not show that the pathway is active here.

Reaction sequence 1
1. Acetyl-[acyl-carrier protein] + Malonyl-[acyl-carrier protein] => Acetoacetyl-[acp]. Acetyl-[acyl-carrier protein] + Malonyl-[acyl-carrier protein] <=> Acetoacetyl-[acp] + CO2 + Acyl-carrier protein (R04355, EC 2.3.1.179, 2.3.1.41). Catalysed by 3-oxoacyl-[acyl-carrier-protein] synthase I: fabB (PZN02_001001); 3-oxoacyl-[acyl-carrier-protein] synthase II: PZN02_003156, PZN02_003157, fabF (PZN02_003982), fabF (PZN02_004222).
2. Acetoacetyl-[acp] => (3R)-3-Hydroxybutanoyl-[acyl-carrier protein]. (3R)-3-Hydroxybutanoyl-[acyl-carrier protein] + NADP+ <=> Acetoacetyl-[acp] + NADPH + H+ (R04533, EC 1.1.1.100). Catalysed by 3-oxoacyl-[acyl-carrier protein] reductase: PZN02_000857, PZN02_001521, fabG (PZN02_003984), PZN02_004540, PZN02_004714, fabG (PZN02_006260).
3. (3R)-3-Hydroxybutanoyl-[acyl-carrier protein] => But-2-enoyl-[acyl-carrier protein]. (3R)-3-Hydroxybutanoyl-[acyl-carrier protein] <=> But-2-enoyl-[acyl-carrier protein] + H2O (R04428, EC 4.2.1.59). Catalysed by 3-hydroxyacyl-[acyl-carrier protein] dehydratase / trans-2-decenoyl-[acyl-carrier protein] isomerase: fabA (PZN02_001000); 3-hydroxyacyl-[acyl-carrier-protein] dehydratase: PZN02_003155, fabZ (PZN02_003612).
4. But-2-enoyl-[acyl-carrier protein] => Butyryl-[acp]. Butyryl-[acp] + NAD+ <=> But-2-enoyl-[acyl-carrier protein] + NADH + H+ (R04429, EC 1.3.1.9). Catalysed by enoyl-[acyl-carrier protein] reductase I: fabI (PZN02_000299), fabI (PZN02_001002), fabI (PZN02_004609). Alternatively: Butyryl-[acp] + NADP+ <=> But-2-enoyl-[acyl-carrier protein] + NADPH + H+ (R04430, EC 1.3.1.10). Catalysed by enoyl-[acyl-carrier protein] reductase I: fabI.
5. Butyryl-[acp] + Malonyl-[acyl-carrier protein] => 3-Oxohexanoyl-[acp]. Butyryl-[acp] + Malonyl-[acyl-carrier protein] <=> 3-Oxohexanoyl-[acp] + CO2 + Acyl-carrier protein (R04952, EC 2.3.1.179, 2.3.1.41). Catalysed by 3-oxoacyl-[acyl-carrier-protein] synthase I: fabB; 3-oxoacyl-[acyl-carrier-protein] synthase II: PZN02_003156, PZN02_003157, fabF.
6. 3-Oxohexanoyl-[acp] => (3R)-3-Hydroxyhexanoyl-[acyl-carrier protein]. (3R)-3-Hydroxyhexanoyl-[acyl-carrier protein] + NADP+ <=> 3-Oxohexanoyl-[acp] + NADPH + H+ (R04953, EC 1.1.1.100). Catalysed by 3-oxoacyl-[acyl-carrier protein] reductase: PZN02_000857, PZN02_001521, fabG, PZN02_004540, PZN02_004714.
7. (3R)-3-Hydroxyhexanoyl-[acyl-carrier protein] => trans-Hex-2-enoyl-[acp]. (3R)-3-Hydroxyhexanoyl-[acyl-carrier protein] <=> trans-Hex-2-enoyl-[acp] + H2O (R04954, EC 4.2.1.59). Catalysed by 3-hydroxyacyl-[acyl-carrier protein] dehydratase / trans-2-decenoyl-[acyl-carrier protein] isomerase: fabA; 3-hydroxyacyl-[acyl-carrier-protein] dehydratase: PZN02_003155, fabZ.
8. trans-Hex-2-enoyl-[acp] => Hexanoyl-[acp]. Hexanoyl-[acp] + NAD+ <=> trans-Hex-2-enoyl-[acp] + NADH + H+ (R04955, EC 1.3.1.9). Catalysed by enoyl-[acyl-carrier protein] reductase I: fabI. Alternatively: Hexanoyl-[acp] + NADP+ <=> trans-Hex-2-enoyl-[acp] + NADPH + H+ (R04956, EC 1.3.1.10). Catalysed by enoyl-[acyl-carrier protein] reductase I: fabI.
9. Hexanoyl-[acp] + Malonyl-[acyl-carrier protein] => 3-Oxooctanoyl-[acp]. Hexanoyl-[acp] + Malonyl-[acyl-carrier protein] <=> 3-Oxooctanoyl-[acp] + CO2 + Acyl-carrier protein (R04957, EC 2.3.1.179, 2.3.1.41). Catalysed by 3-oxoacyl-[acyl-carrier-protein] synthase I: fabB; 3-oxoacyl-[acyl-carrier-protein] synthase II: PZN02_003156, PZN02_003157, fabF.
10. 3-Oxooctanoyl-[acp] => (3R)-3-Hydroxyoctanoyl-[acyl-carrier protein]. (3R)-3-Hydroxyoctanoyl-[acyl-carrier protein] + NADP+ <=> 3-Oxooctanoyl-[acp] + NADPH + H+ (R04536, EC 1.1.1.100). Catalysed by 3-oxoacyl-[acyl-carrier protein] reductase: PZN02_000857, PZN02_001521, fabG, PZN02_004540, PZN02_004714.
11. (3R)-3-Hydroxyoctanoyl-[acyl-carrier protein] => trans-Oct-2-enoyl-[acp]. (3R)-3-Hydroxyoctanoyl-[acyl-carrier protein] <=> trans-Oct-2-enoyl-[acp] + H2O (R04537, EC 4.2.1.59). Catalysed by 3-hydroxyacyl-[acyl-carrier protein] dehydratase / trans-2-decenoyl-[acyl-carrier protein] isomerase: fabA; 3-hydroxyacyl-[acyl-carrier-protein] dehydratase: PZN02_003155, fabZ.
12. trans-Oct-2-enoyl-[acp] => Octanoyl-[acp]. Octanoyl-[acp] + NAD+ <=> trans-Oct-2-enoyl-[acp] + NADH + H+ (R04958, EC 1.3.1.9). Catalysed by enoyl-[acyl-carrier protein] reductase I: fabI. Alternatively: Octanoyl-[acp] + NADP+ <=> trans-Oct-2-enoyl-[acp] + NADPH + H+ (R04959, EC 1.3.1.10). Catalysed by enoyl-[acyl-carrier protein] reductase I: fabI.
13. Octanoyl-[acp] + Malonyl-[acyl-carrier protein] => 3-Oxodecanoyl-[acp]. Octanoyl-[acp] + Malonyl-[acyl-carrier protein] <=> 3-Oxodecanoyl-[acp] + CO2 + Acyl-carrier protein (R04960, EC 2.3.1.179, 2.3.1.41). Catalysed by 3-oxoacyl-[acyl-carrier-protein] synthase I: fabB; 3-oxoacyl-[acyl-carrier-protein] synthase II: PZN02_003156, PZN02_003157, fabF.
14. 3-Oxodecanoyl-[acp] => (3R)-3-Hydroxydecanoyl-[acyl-carrier protein]. (3R)-3-Hydroxydecanoyl-[acyl-carrier protein] + NADP+ <=> 3-Oxodecanoyl-[acp] + NADPH (R04534, EC 1.1.1.100). Catalysed by 3-oxoacyl-[acyl-carrier protein] reductase: PZN02_000857, PZN02_001521, fabG, PZN02_004540, PZN02_004714.
15. (3R)-3-Hydroxydecanoyl-[acyl-carrier protein] => trans-Dec-2-enoyl-[acp]. (3R)-3-Hydroxydecanoyl-[acyl-carrier protein] <=> trans-Dec-2-enoyl-[acp] + H2O (R04535, EC 4.2.1.59). Catalysed by 3-hydroxyacyl-[acyl-carrier protein] dehydratase / trans-2-decenoyl-[acyl-carrier protein] isomerase: fabA; 3-hydroxyacyl-[acyl-carrier-protein] dehydratase: PZN02_003155, fabZ.
16. trans-Dec-2-enoyl-[acp] => Decanoyl-[acp]. Decanoyl-[acp] + NAD+ <=> trans-Dec-2-enoyl-[acp] + NADH + H+ (R04961, EC 1.3.1.9). Catalysed by enoyl-[acyl-carrier protein] reductase I: fabI. Alternatively: Decanoyl-[acp] + NADP+ <=> trans-Dec-2-enoyl-[acp] + NADPH + H+ (R04962, EC 1.3.1.10). Catalysed by enoyl-[acyl-carrier protein] reductase I: fabI.
17. Decanoyl-[acp] + Malonyl-[acyl-carrier protein] => 3-Oxododecanoyl-[acp]. Decanoyl-[acp] + Malonyl-[acyl-carrier protein] <=> 3-Oxododecanoyl-[acp] + CO2 + Acyl-carrier protein (R04963, EC 2.3.1.179, 2.3.1.41). Catalysed by 3-oxoacyl-[acyl-carrier-protein] synthase I: fabB; 3-oxoacyl-[acyl-carrier-protein] synthase II: PZN02_003156, PZN02_003157, fabF.
18. 3-Oxododecanoyl-[acp] => (3R)-3-Hydroxydodecanoyl-[acyl-carrier protein]. (3R)-3-Hydroxydodecanoyl-[acyl-carrier protein] + NADP+ <=> 3-Oxododecanoyl-[acp] + NADPH + H+ (R04964, EC 1.1.1.100). Catalysed by 3-oxoacyl-[acyl-carrier protein] reductase: PZN02_000857, PZN02_001521, fabG, PZN02_004540, PZN02_004714.
19. (3R)-3-Hydroxydodecanoyl-[acyl-carrier protein] => trans-Dodec-2-enoyl-[acp]. (3R)-3-Hydroxydodecanoyl-[acyl-carrier protein] <=> trans-Dodec-2-enoyl-[acp] + H2O (R04965, EC 4.2.1.59). Catalysed by 3-hydroxyacyl-[acyl-carrier protein] dehydratase / trans-2-decenoyl-[acyl-carrier protein] isomerase: fabA; 3-hydroxyacyl-[acyl-carrier-protein] dehydratase: PZN02_003155, fabZ.
20. trans-Dodec-2-enoyl-[acp] => Dodecanoyl-[acyl-carrier protein]. Dodecanoyl-[acyl-carrier protein] + NAD+ <=> trans-Dodec-2-enoyl-[acp] + NADH + H+ (R04724, EC 1.3.1.9). Catalysed by enoyl-[acyl-carrier protein] reductase I: fabI. Alternatively: Dodecanoyl-[acyl-carrier protein] + NADP+ <=> trans-Dodec-2-enoyl-[acp] + NADPH + H+ (R04725, EC 1.3.1.10). Catalysed by enoyl-[acyl-carrier protein] reductase I: fabI.
21. Dodecanoyl-[acyl-carrier protein] + Malonyl-[acyl-carrier protein] => 3-Oxotetradecanoyl-[acp]. Dodecanoyl-[acyl-carrier protein] + Malonyl-[acyl-carrier protein] <=> 3-Oxotetradecanoyl-[acp] + CO2 + Acyl-carrier protein (R04726, EC 2.3.1.179, 2.3.1.41). Catalysed by 3-oxoacyl-[acyl-carrier-protein] synthase I: fabB; 3-oxoacyl-[acyl-carrier-protein] synthase II: PZN02_003156, PZN02_003157, fabF.
22. 3-Oxotetradecanoyl-[acp] => (3R)-3-Hydroxytetradecanoyl-[acyl-carrier protein]. (3R)-3-Hydroxytetradecanoyl-[acyl-carrier protein] + NADP+ <=> 3-Oxotetradecanoyl-[acp] + NADPH + H+ (R04566, EC 1.1.1.100). Catalysed by 3-oxoacyl-[acyl-carrier protein] reductase: PZN02_000857, PZN02_001521, fabG, PZN02_004540, PZN02_004714.
23. (3R)-3-Hydroxytetradecanoyl-[acyl-carrier protein] => trans-Tetradec-2-enoyl-[acp]. (3R)-3-Hydroxytetradecanoyl-[acyl-carrier protein] <=> trans-Tetradec-2-enoyl-[acp] + H2O (R04568, EC 4.2.1.59). Catalysed by 3-hydroxyacyl-[acyl-carrier protein] dehydratase / trans-2-decenoyl-[acyl-carrier protein] isomerase: fabA; 3-hydroxyacyl-[acyl-carrier-protein] dehydratase: PZN02_003155, fabZ.
24. trans-Tetradec-2-enoyl-[acp] => Tetradecanoyl-[acp]. Tetradecanoyl-[acp] + NAD+ <=> trans-Tetradec-2-enoyl-[acp] + NADH + H+ (R04966, EC 1.3.1.9). Catalysed by enoyl-[acyl-carrier protein] reductase I: fabI. Alternatively: Tetradecanoyl-[acp] + NADP+ <=> trans-Tetradec-2-enoyl-[acp] + NADPH + H+ (R04967, EC 1.3.1.10). Catalysed by enoyl-[acyl-carrier protein] reductase I: fabI.
25. Tetradecanoyl-[acp] + Malonyl-[acyl-carrier protein] => 3-Oxohexadecanoyl-[acp]. Tetradecanoyl-[acp] + Malonyl-[acyl-carrier protein] <=> 3-Oxohexadecanoyl-[acp] + CO2 + Acyl-carrier protein (R04968, EC 2.3.1.179, 2.3.1.41). Catalysed by 3-oxoacyl-[acyl-carrier-protein] synthase I: fabB; 3-oxoacyl-[acyl-carrier-protein] synthase II: PZN02_003156, PZN02_003157, fabF.
26. 3-Oxohexadecanoyl-[acp] => (3R)-3-Hydroxypalmitoyl-[acyl-carrier protein]. (3R)-3-Hydroxypalmitoyl-[acyl-carrier protein] + NADP+ <=> 3-Oxohexadecanoyl-[acp] + NADPH + H+ (R04543, EC 1.1.1.100). Catalysed by 3-oxoacyl-[acyl-carrier protein] reductase: PZN02_000857, PZN02_001521, fabG, PZN02_004540, PZN02_004714.
27. (3R)-3-Hydroxypalmitoyl-[acyl-carrier protein] => trans-Hexadec-2-enoyl-[acp]. (3R)-3-Hydroxypalmitoyl-[acyl-carrier protein] <=> trans-Hexadec-2-enoyl-[acp] + H2O (R04544, EC 4.2.1.59). Catalysed by 3-hydroxyacyl-[acyl-carrier protein] dehydratase / trans-2-decenoyl-[acyl-carrier protein] isomerase: fabA; 3-hydroxyacyl-[acyl-carrier-protein] dehydratase: PZN02_003155, fabZ.
28. trans-Hexadec-2-enoyl-[acp] => Hexadecanoyl-[acp]. Hexadecanoyl-[acp] + NAD+ <=> trans-Hexadec-2-enoyl-[acp] + NADH + H+ (R04969, EC 1.3.1.9). Catalysed by enoyl-[acyl-carrier protein] reductase I: fabI. Alternatively: Hexadecanoyl-[acp] + NADP+ <=> trans-Hexadec-2-enoyl-[acp] + NADPH + H+ (R04970, EC 1.3.1.10). Catalysed by enoyl-[acyl-carrier protein] reductase I: fabI.

Reaction sequence 2 (genes listed for only part of it)
1. Acetyl-CoA => Malonyl-CoA. ATP + Acetyl-CoA + HCO3- <=> ADP + Orthophosphate + Malonyl-CoA (R00742, EC 6.4.1.2). Catalysed by acetyl-CoA carboxylase, biotin carboxylase subunit: accC (PZN02_003799), accC (PZN02_004507); acetyl-CoA carboxylase carboxyl transferase subunit alpha: PZN02_001876; acetyl-CoA carboxylase carboxyl transferase subunit beta: accD (PZN02_001218); acetyl-CoA carboxylase biotin carboxyl carrier protein: accB (PZN02_003798), PZN02_004508; acetyl-CoA/propionyl-CoA/long-chain acyl-CoA carboxylase, biotin carboxylase, biotin carboxyl carrier protein: PZN02_005951.
2. Malonyl-CoA => Malonyl-[acyl-carrier protein]. Malonyl-CoA + Acyl-carrier protein <=> CoA + Malonyl-[acyl-carrier protein] (R01626, EC 2.3.1.39). Catalysed by [acyl-carrier-protein] S-malonyltransferase: fabD (PZN02_003985).
3. From the substrate of step 1: Acetyl-CoA => Acetyl-[acyl-carrier protein]. Reaction R01624. No gene is listed for this step.
4. Acetyl-[acyl-carrier protein] + Malonyl-[acyl-carrier protein] => Acetoacetyl-[acp]. Reaction R04355 (fabB, PZN02_003156, PZN02_003157, fabF), as in step 1 of reaction sequence 1.
* Alternative to steps 3-4: Acetyl-CoA + Malonyl-[acyl-carrier protein] => Acetoacetyl-[acp]. Acetyl-CoA + Malonyl-[acyl-carrier protein] <=> Acetoacetyl-[acp] + CoA + CO2 (R10707, EC 2.3.1.180). Catalysed by 3-oxoacyl-[acyl-carrier-protein] synthase III: PZN02_003903, PZN02_006337.

Reaction sequence 3 (genes listed for only part of it)
1. Palmitoyl-CoA => trans-Hexadec-2-enoyl-CoA. Palmitoyl-CoA + FAD <=> trans-Hexadec-2-enoyl-CoA + FADH2 (R01279, EC 1.3.8.7, 1.3.99.-). Catalysed by acyl-CoA dehydrogenase: PZN02_002442; acyl-CoA dehydrogenase: PZN02_005025.
2. trans-Hexadec-2-enoyl-CoA <=> (S)-3-Hydroxyhexadecanoyl-CoA. (S)-3-Hydroxyhexadecanoyl-CoA <=> trans-Hexadec-2-enoyl-CoA + H2O (R04738, EC 4.2.1.17). Catalysed by enoyl-CoA hydratase: PZN02_000852; 3-hydroxyacyl-CoA dehydrogenase / enoyl-CoA hydratase / 3-hydroxybutyryl-CoA epimerase: PZN02_000686, PZN02_005027.
3. (S)-3-Hydroxyhexadecanoyl-CoA <=> 3-Oxopalmitoyl-CoA. (S)-3-Hydroxyhexadecanoyl-CoA + NAD+ <=> 3-Oxopalmitoyl-CoA + NADH + H+ (R04737, EC 1.1.1.35). Catalysed by 3-hydroxyacyl-CoA dehydrogenase / enoyl-CoA hydratase / 3-hydroxybutyryl-CoA epimerase: PZN02_000686, PZN02_005027.
4. 3-Oxopalmitoyl-CoA <=> Tetradecanoyl-CoA + Acetyl-CoA. Reaction R03991. No gene is listed for this step.
5. Tetradecanoyl-CoA => trans-Tetradec-2-enoyl-CoA. Tetradecanoyl-CoA + FAD <=> trans-Tetradec-2-enoyl-CoA + FADH2 (R03990, EC 1.3.8.7, 1.3.99.-). Catalysed by acyl-CoA dehydrogenase: PZN02_002442; acyl-CoA dehydrogenase: PZN02_005025.
6. trans-Tetradec-2-enoyl-CoA <=> (S)-3-Hydroxytetradecanoyl-CoA. (S)-3-Hydroxytetradecanoyl-CoA <=> trans-Tetradec-2-enoyl-CoA + H2O (R04740, EC 4.2.1.17). Catalysed by enoyl-CoA hydratase: PZN02_000852; 3-hydroxyacyl-CoA dehydrogenase / enoyl-CoA hydratase / 3-hydroxybutyryl-CoA epimerase: PZN02_000686, PZN02_005027.
7. (S)-3-Hydroxytetradecanoyl-CoA <=> 3-Oxotetradecanoyl-CoA. (S)-3-Hydroxytetradecanoyl-CoA + NAD+ <=> 3-Oxotetradecanoyl-CoA + NADH (R04739, EC 1.1.1.35). Catalysed by 3-hydroxyacyl-CoA dehydrogenase / enoyl-CoA hydratase / 3-hydroxybutyryl-CoA epimerase: PZN02_000686, PZN02_005027.
8. 3-Oxotetradecanoyl-CoA <=> Lauroyl-CoA + Acetyl-CoA. Reaction R03858. No gene is listed for this step.
9. Lauroyl-CoA => 2-trans-Dodecenoyl-CoA. Lauroyl-CoA + FAD <=> 2-trans-Dodecenoyl-CoA + FADH2 (R03857, EC 1.3.8.7, 1.3.99.-). Catalysed by acyl-CoA dehydrogenase: PZN02_002442; acyl-CoA dehydrogenase: PZN02_005025.
10. 2-trans-Dodecenoyl-CoA <=> (S)-3-Hydroxydodecanoyl-CoA. (S)-3-Hydroxydodecanoyl-CoA <=> 2-trans-Dodecenoyl-CoA + H2O (R04170, EC 4.2.1.17). Catalysed by enoyl-CoA hydratase: PZN02_000852; 3-hydroxyacyl-CoA dehydrogenase / enoyl-CoA hydratase / 3-hydroxybutyryl-CoA epimerase: PZN02_000686, PZN02_005027.
11. (S)-3-Hydroxydodecanoyl-CoA <=> 3-Oxododecanoyl-CoA. (S)-3-Hydroxydodecanoyl-CoA + NAD+ <=> 3-Oxododecanoyl-CoA + NADH + H+ (R04741, EC 1.1.1.35). Catalysed by 3-hydroxyacyl-CoA dehydrogenase / enoyl-CoA hydratase / 3-hydroxybutyryl-CoA epimerase: PZN02_000686, PZN02_005027.
12. 3-Oxododecanoyl-CoA <=> Decanoyl-CoA + Acetyl-CoA. Reaction R04742. No gene is listed for this step.
13. Decanoyl-CoA => trans-Dec-2-enoyl-CoA. Decanoyl-CoA + FAD <=> trans-Dec-2-enoyl-CoA + FADH2 (R04754, EC 1.3.8.7, 1.3.99.-). Catalysed by acyl-CoA dehydrogenase: PZN02_002442; acyl-CoA dehydrogenase: PZN02_005025.
14. trans-Dec-2-enoyl-CoA <=> (S)-Hydroxydecanoyl-CoA. (S)-Hydroxydecanoyl-CoA <=> trans-Dec-2-enoyl-CoA + H2O (R04744, EC 4.2.1.17). Catalysed by enoyl-CoA hydratase: PZN02_000852; 3-hydroxyacyl-CoA dehydrogenase / enoyl-CoA hydratase / 3-hydroxybutyryl-CoA epimerase: PZN02_000686, PZN02_005027.
15. (S)-Hydroxydecanoyl-CoA <=> 3-Oxodecanoyl-CoA. Reaction R04743. No gene is listed for this step.
16. 3-Oxodecanoyl-CoA <=> Octanoyl-CoA + Acetyl-CoA. Reaction R03778. No gene is listed for this step.
17. Octanoyl-CoA => trans-Oct-2-enoyl-CoA. Octanoyl-CoA + FAD <=> trans-Oct-2-enoyl-CoA + FADH2 (R03777, EC 1.3.8.7, 1.3.99.-). Catalysed by acyl-CoA dehydrogenase: PZN02_002442; acyl-CoA dehydrogenase: PZN02_005025.
18. trans-Oct-2-enoyl-CoA <=> (S)-3-Hydroxyoctanoyl-CoA. (S)-3-Hydroxyoctanoyl-CoA <=> trans-Oct-2-enoyl-CoA + H2O (R04746, EC 4.2.1.17). Catalysed by enoyl-CoA hydratase: PZN02_000852; 3-hydroxyacyl-CoA dehydrogenase / enoyl-CoA hydratase / 3-hydroxybutyryl-CoA epimerase: PZN02_000686, PZN02_005027.
19. (S)-3-Hydroxyoctanoyl-CoA <=> 3-Oxooctanoyl-CoA. (S)-3-Hydroxyoctanoyl-CoA + NAD+ <=> 3-Oxooctanoyl-CoA + NADH + H+ (R04745, EC 1.1.1.35). Catalysed by 3-hydroxyacyl-CoA dehydrogenase / enoyl-CoA hydratase / 3-hydroxybutyryl-CoA epimerase: PZN02_000686, PZN02_005027.
20. 3-Oxooctanoyl-CoA <=> Hexanoyl-CoA + Acetyl-CoA. Reaction R04747. No gene is listed for this step.
21. Hexanoyl-CoA => trans-Hex-2-enoyl-CoA. Hexanoyl-CoA + FAD <=> trans-Hex-2-enoyl-CoA + FADH2 (R04751, EC 1.3.8.7, 1.3.99.-). Catalysed by acyl-CoA dehydrogenase: PZN02_002442; acyl-CoA dehydrogenase: PZN02_005025.
22. trans-Hex-2-enoyl-CoA <=> (S)-Hydroxyhexanoyl-CoA. (S)-Hydroxyhexanoyl-CoA <=> trans-Hex-2-enoyl-CoA + H2O (R04749, EC 4.2.1.17). Catalysed by enoyl-CoA hydratase: PZN02_000852; 3-hydroxyacyl-CoA dehydrogenase / enoyl-CoA hydratase / 3-hydroxybutyryl-CoA epimerase: PZN02_000686, PZN02_005027.
23. (S)-Hydroxyhexanoyl-CoA <=> 3-Oxohexanoyl-CoA. (S)-Hydroxyhexanoyl-CoA + NAD+ <=> 3-Oxohexanoyl-CoA + NADH + H+ (R04748, EC 1.1.1.35). Catalysed by 3-hydroxyacyl-CoA dehydrogenase / enoyl-CoA hydratase / 3-hydroxybutyryl-CoA epimerase: PZN02_000686, PZN02_005027.
24. 3-Oxohexanoyl-CoA <=> Butanoyl-CoA + Acetyl-CoA. Acetyl-CoA + Butanoyl-CoA <=> CoA + 3-Oxohexanoyl-CoA (R01177, EC 2.3.1.9). Catalysed by acetyl-CoA C-acetyltransferase: PZN02_000312, PZN02_000685, PZN02_001327, PZN02_001621, PZN02_005028, PZN02_005854, PZN02_005924.
25. Butanoyl-CoA <=> Crotonoyl-CoA. Butanoyl-CoA + FAD <=> FADH2 + Crotonoyl-CoA (R01175, EC 1.3.8.7, 1.3.99.-). Catalysed by acyl-CoA dehydrogenase: PZN02_002442; acyl-CoA dehydrogenase: PZN02_005025.
26. Crotonoyl-CoA <=> (S)-3-Hydroxybutanoyl-CoA. (S)-3-Hydroxybutanoyl-CoA <=> Crotonoyl-CoA + H2O (R03026, EC 4.2.1.17). Catalysed by enoyl-CoA hydratase: PZN02_000852; 3-hydroxyacyl-CoA dehydrogenase / enoyl-CoA hydratase / 3-hydroxybutyryl-CoA epimerase: PZN02_000686, PZN02_005027.
27. (S)-3-Hydroxybutanoyl-CoA <=> Acetoacetyl-CoA. (S)-3-Hydroxybutanoyl-CoA + NAD+ <=> Acetoacetyl-CoA + NADH + H+ (R01975, EC 1.1.1.35). Catalysed by 3-hydroxyacyl-CoA dehydrogenase / enoyl-CoA hydratase / 3-hydroxybutyryl-CoA epimerase: PZN02_000686, PZN02_005027.
28. Acetoacetyl-CoA <=> Acetyl-CoA. 2 Acetyl-CoA <=> CoA + Acetoacetyl-CoA (R00238, EC 2.3.1.9). Catalysed by acetyl-CoA C-acetyltransferase: PZN02_000312, PZN02_000685, PZN02_001327, PZN02_001621, PZN02_005028, PZN02_005854, PZN02_005924.

Further reactions
* Hexadecanoic acid => Palmitoyl-CoA. ATP + Hexadecanoic acid + CoA <=> AMP + Palmitoyl-CoA + Diphosphate (R01280, EC 6.2.1.3). Catalysed by long-chain-fatty-acid---CoA ligase: PZN02_000729, PZN02_001146.
* Hexadecanoyl-[acp] => 3-Oxostearoyl-[acp]. Hexadecanoyl-[acp] + Malonyl-[acyl-carrier protein] <=> 3-Oxostearoyl-[acp] + Acyl-carrier protein + CO2 (R07762, EC 2.3.1.179, 2.3.1.41). Catalysed by 3-oxoacyl-[acyl-carrier-protein] synthase I: fabB; 3-oxoacyl-[acyl-carrier-protein] synthase II: PZN02_003156, PZN02_003157, fabF.
* 3-Oxostearoyl-[acp] => (3R)-3-Hydroxyoctadecanoyl-[acyl-carrier protein]. 3-Oxostearoyl-[acp] + NADPH + H+ <=> (3R)-3-Hydroxyoctadecanoyl-[acyl-carrier protein] + NADP+ (R07763, EC 1.1.1.100). Catalysed by 3-oxoacyl-[acyl-carrier protein] reductase: PZN02_000857, PZN02_001521, fabG, PZN02_004540, PZN02_004714.
* (3R)-3-Hydroxyoctadecanoyl-[acyl-carrier protein] => (2E)-Octadecenoyl-[acp]. (3R)-3-Hydroxyoctadecanoyl-[acyl-carrier protein] <=> (2E)-Octadecenoyl-[acp] + H2O (R07764, EC 2.3.1.-, 4.2.1.-). Catalysed by 3-hydroxyacyl-[acyl-carrier-protein] dehydratase: PZN02_003155, fabZ.
* (2E)-Octadecenoyl-[acp] => Octadecanoyl-[acyl-carrier protein]. (2E)-Octadecenoyl-[acp] + NADH + H+ <=> Octadecanoyl-[acyl-carrier protein] + NAD+ (R07765, EC 1.3.1.9). Catalysed by enoyl-[acyl-carrier protein] reductase I: fabI.

This pathway is Fatty acid metabolism - Sinorhizobium garamanticum.
KEGG pathway egi01212
Class: Pathway map

Modules complete in this genome
* beta-Oxidation, acyl-CoA synthesis (M00086)
* Fatty acid biosynthesis, initiation (M00082)
* Fatty acid biosynthesis, elongation (M00083)
